Lactobacillus kimchicus JCM 15530 (Tjmoutinho/Lactobacillus): Transport
Organism: Secundilactobacillus kimchicus JCM 15530
107 reactions and 149 genes.
The model file names no subsystems; reactions are grouped by the subsystem or pathway that their identifiers have in BiGG, VMH, KEGG or MetaCyc, so a group may be only a fragment of its pathway.

- 2 H+ [cytosol] + H2 [cytosol] + Ubiquinone-8 [cytosol] => 2 H+ [extracellular] + Ubiquinol-8 [cytosol]. hydrogenase (ubiquinone-8: 2 protons) (EC 1.18.99.1), encoded by 1302272_._4_._peg_._680 or 1302272_._4_._peg_._681.
- H2O [cytosol] + ATP [cytosol] + L-methionine R-oxide [extracellular] => ADP [cytosol] + Phosphate [cytosol] + H+ [cytosol] + L-methionine R-oxide [cytosol]. L-methionine R-oxide transport via ABC system, encoded by (1302272_._4_._peg_._1689 or 1302272_._4_._peg_._1745 or 1302272_._4_._peg_._1812 or 1302272_._4_._peg_._1813 or 1302272_._4_._peg_._3522 or 1302272_._4_._peg_._3523) and (1302272_._4_._peg_._1692 or 1302272_._4_._peg_._1746 or 1302272_._4_._peg_._1816 or 1302272_._4_._peg_._1817 or 1302272_._4_._peg_._3521).
- H2O [cytosol] + ATP [cytosol] + Pb [cytosol] => ADP [cytosol] + Phosphate [cytosol] + H+ [cytosol] + Pb [extracellular]. Lead (Pb+2) ABC transporter, encoded by 1302272_._4_._peg_._1839 or 1302272_._4_._peg_._1899 or 1302272_._4_._peg_._459 or 1302272_._4_._peg_._460 or 1302272_._4_._peg_._668 or 1302272_._4_._peg_._670 or 1302272_._4_._peg_._671 or 1302272_._4_._peg_._672.
- Glycine [extracellular] + H+ [extracellular] <=> Glycine [cytosol] + H+ [cytosol]. glycine transport in/out via proton symport (EC 2.A.3.1.-), encoded by 1302272_._4_._peg_._1884 or 1302272_._4_._peg_._3716 or 1302272_._4_._peg_._3717.
- H2O [cytosol] + ATP [cytosol] + L-alanylglycine [extracellular] => ADP [cytosol] + Phosphate [cytosol] + H+ [cytosol] + L-alanylglycine [cytosol]. oligopeptide-transporting ATPase (EC 3.6.3.23, 3.A.1.5.-), encoded by 1302272_._4_._peg_._408 or 1302272_._4_._peg_._406 or 1302272_._4_._peg_._407 or (1302272_._4_._peg_._1279 or 1302272_._4_._peg_._1280 or 1302272_._4_._peg_._1318 or 1302272_._4_._peg_._1573 or 1302272_._4_._peg_._1574 or 1302272_._4_._peg_._1832 or 1302272_._4_._peg_._1833 or 1302272_._4_._peg_._404 or 1302272_._4_._peg_._4250 or 1302272_._4_._peg_._4252 or 1302272_._4_._peg_._86 or 1302272_._4_._peg_._87).
- H2O [cytosol] + ATP [cytosol] + ala-L-Thr-L [extracellular] => ADP [cytosol] + Phosphate [cytosol] + H+ [cytosol] + ala-L-Thr-L [cytosol]. Dipeptide transport via ABC system (ala-thr) (EC 3.A.1.5.-), encoded by 1302272_._4_._peg_._408 or 1302272_._4_._peg_._406 or 1302272_._4_._peg_._407 or (1302272_._4_._peg_._1279 or 1302272_._4_._peg_._1280 or 1302272_._4_._peg_._1318 or 1302272_._4_._peg_._1573 or 1302272_._4_._peg_._1574 or 1302272_._4_._peg_._1832 or 1302272_._4_._peg_._1833 or 1302272_._4_._peg_._404 or 1302272_._4_._peg_._4250 or 1302272_._4_._peg_._4252 or 1302272_._4_._peg_._86 or 1302272_._4_._peg_._87).
- H2O [cytosol] + ATP [cytosol] + ala-L-glu-L [extracellular] => ADP [cytosol] + Phosphate [cytosol] + H+ [cytosol] + ala-L-glu-L [cytosol]. Dipeptide transport via ABC system (ala-glu) (EC 3.A.1.5.-), encoded by 1302272_._4_._peg_._408 or 1302272_._4_._peg_._406 or 1302272_._4_._peg_._407 or (1302272_._4_._peg_._1279 or 1302272_._4_._peg_._1280 or 1302272_._4_._peg_._1318 or 1302272_._4_._peg_._1573 or 1302272_._4_._peg_._1574 or 1302272_._4_._peg_._1832 or 1302272_._4_._peg_._1833 or 1302272_._4_._peg_._404 or 1302272_._4_._peg_._4250 or 1302272_._4_._peg_._4252 or 1302272_._4_._peg_._86 or 1302272_._4_._peg_._87).
- Phosphoenolpyruvate [cytosol] + Salicin [extracellular] <=> Pyruvate [cytosol] + Salicin-6P [cytosol]. salicin transport via PEP:Pyr PTS, encoded by 1302272_._4_._peg_._3654 or 1302272_._4_._peg_._3655 or 1302272_._4_._peg_._3656.
- Phosphoenolpyruvate [cytosol] + GLUM [extracellular] <=> Pyruvate [cytosol] + D-Glucosamine phosphate [cytosol]. D-glucosamine transport via PEP:Pyr PTS, encoded by 1302272_._4_._peg_._3654 or 1302272_._4_._peg_._3655 or 1302272_._4_._peg_._3656.
- Phosphoenolpyruvate [cytosol] + D-Fructose [extracellular] <=> Pyruvate [cytosol] + D-fructose-1-phosphate [cytosol]. D-fructose transport via PEP:Pyr PTS, encoded by 1302272_._4_._peg_._3654 or 1302272_._4_._peg_._3655 or 1302272_._4_._peg_._3656.
- Phosphoenolpyruvate [cytosol] + D-Mannitol [extracellular] <=> Pyruvate [cytosol] + D-mannitol-1-phosphate [cytosol]. mannitol transport via PEP:Pyr PTS, encoded by 1302272_._4_._peg_._3654 or 1302272_._4_._peg_._3655 or 1302272_._4_._peg_._3656.
- Phosphoenolpyruvate [cytosol] + Maltose [extracellular] <=> Pyruvate [cytosol] + maltose-6-phosphate [cytosol]. maltose transport via PEP:Pyr PTS, encoded by 1302272_._4_._peg_._3654 or 1302272_._4_._peg_._3655 or 1302272_._4_._peg_._3656.
- Phosphoenolpyruvate [cytosol] + Sucrose [extracellular] <=> Pyruvate [cytosol] + 6-Phosphosucrose [cytosol]. sucrose transport via PEP:Pyr PTS, encoded by (1302272_._4_._peg_._3472 or 1302272_._4_._peg_._3473) and (1302272_._4_._peg_._3472 or 1302272_._4_._peg_._3473) and (1302272_._4_._peg_._3654 or 1302272_._4_._peg_._3655 or 1302272_._4_._peg_._3656).
- Phosphoenolpyruvate [cytosol] + Dulcose [extracellular] <=> Pyruvate [cytosol] + Galactitol 1-phosphate [cytosol]. Galactitol transport via PEP:Pyr PTS, encoded by (1302272_._4_._peg_._1639 or 1302272_._4_._peg_._1760) and (1302272_._4_._peg_._3654 or 1302272_._4_._peg_._3655 or 1302272_._4_._peg_._3656) and 1302272_._4_._peg_._1638 and 1302272_._4_._peg_._1640.
- Phosphoenolpyruvate [cytosol] + N-Acetyl-D-glucosamine [extracellular] <=> Pyruvate [cytosol] + N-Acetyl-D-glucosamine 6-phosphate [cytosol]. N-Acetyl-D-glucosamine transport via PEP:Pyr PTS, encoded by 1302272_._4_._peg_._3654 or 1302272_._4_._peg_._3655 or 1302272_._4_._peg_._3656.
- Phosphoenolpyruvate [cytosol] + Ursin [extracellular] <=> Pyruvate [cytosol] + Arbutin-6P [cytosol]. arbutin transport via PEP:Pyr PTS, encoded by 1302272_._4_._peg_._3654 or 1302272_._4_._peg_._3655 or 1302272_._4_._peg_._3656.
- Phosphoenolpyruvate [cytosol] + Sorbitol [extracellular] <=> Pyruvate [cytosol] + Sorbitol 6-phosphate [cytosol]. D-sorbitol transport via PEP:Pyr PTS, encoded by 1302272_._4_._peg_._3654 or 1302272_._4_._peg_._3655 or 1302272_._4_._peg_._3656.
- Phosphoenolpyruvate [cytosol] + D-Mannose [extracellular] <=> Pyruvate [cytosol] + D-mannose-6-phosphate [cytosol]. D-mannose transport via PEP:Pyr PTS, encoded by 1302272_._4_._peg_._2407 or ((1302272_._4_._peg_._3654 or 1302272_._4_._peg_._3655 or 1302272_._4_._peg_._3656) and 1302272_._4_._peg_._2405 and 1302272_._4_._peg_._2405 and 1302272_._4_._peg_._2406).
- D-Glucose [extracellular] + Phosphoenolpyruvate [cytosol] <=> Pyruvate [cytosol] + D-glucose-6-phosphate [cytosol]. D-glucose transport via PEP:Pyr PTS, encoded by 1302272_._4_._peg_._3654 or 1302272_._4_._peg_._3655 or 1302272_._4_._peg_._3656.
- Phosphoenolpyruvate [cytosol] + TRHL [extracellular] <=> Pyruvate [cytosol] + Trehalose 6-phosphate [cytosol]. trehalose transport via PEP:Pyr PTS, encoded by 1302272_._4_._peg_._3654 or 1302272_._4_._peg_._3655 or 1302272_._4_._peg_._3656.
- H2O [cytosol] + ATP [cytosol] + Cd2+ [cytosol] => ADP [cytosol] + Phosphate [cytosol] + H+ [cytosol] + Cd2+ [extracellular]. Cadmium-translocating P-type ATPase (EC 3.6.3.3, 3.6.3.46, 3.A.3.-.-), encoded by 1302272_._4_._peg_._1839 or 1302272_._4_._peg_._1899 or 1302272_._4_._peg_._459 or 1302272_._4_._peg_._460 or 1302272_._4_._peg_._668 or 1302272_._4_._peg_._670 or 1302272_._4_._peg_._671 or 1302272_._4_._peg_._672.
- H2O [cytosol] => H2O [extracellular]. H2Ot5, no gene assigned.
- L-Glutamate [extracellular] + Na+ [extracellular] <=> L-Glutamate [cytosol] + Na+ [cytosol]. Na+/glutamate symport, encoded by 1302272_._4_._peg_._4179.
- H+ [extracellular] + L-Arabinose [extracellular] <=> H+ [cytosol] + L-Arabinose [cytosol]. L-arabinose transport via proton symport, encoded by 1302272_._4_._peg_._563.
- H2O [cytosol] + ATP [cytosol] + Cys-Gly [extracellular] => ADP [cytosol] + Phosphate [cytosol] + H+ [cytosol] + Cys-Gly [cytosol]. oligopeptide-transporting ATPase (EC 3.6.3.23, 3.A.1.5.-), encoded by 1302272_._4_._peg_._408 or 1302272_._4_._peg_._406 or 1302272_._4_._peg_._407 or (1302272_._4_._peg_._1279 or 1302272_._4_._peg_._1280 or 1302272_._4_._peg_._1318 or 1302272_._4_._peg_._1573 or 1302272_._4_._peg_._1574 or 1302272_._4_._peg_._1832 or 1302272_._4_._peg_._1833 or 1302272_._4_._peg_._404 or 1302272_._4_._peg_._4250 or 1302272_._4_._peg_._4252 or 1302272_._4_._peg_._86 or 1302272_._4_._peg_._87).
- H+ [extracellular] + GLCN [extracellular] <=> H+ [cytosol] + GLCN [cytosol]. D-gluconate transport via proton symport, reversible, encoded by 1302272_._4_._peg_._726.
- NH3 [extracellular] <=> NH3 [cytosol]. Ammonia transport via diffusion, encoded by 1302272_._4_._peg_._766 or 1302272_._4_._peg_._767.
- L-Arginine [extracellular] + Ornithine [cytosol] <=> L-Arginine [cytosol] + Ornithine [extracellular]. arginine/ornithine antiporter, encoded by 1302272_._4_._peg_._1455 or 1302272_._4_._peg_._3051 or 1302272_._4_._peg_._3052 or 1302272_._4_._peg_._3053 or 1302272_._4_._peg_._4214 or 1302272_._4_._peg_._474 or 1302272_._4_._peg_._508 or 1302272_._4_._peg_._509 or 1302272_._4_._peg_._510.
- H2O [cytosol] + ATP [cytosol] + Ni2+ [extracellular] => ADP [cytosol] + Phosphate [cytosol] + H+ [cytosol] + Ni2+ [cytosol]. nickel transport via ABC system (EC 3.6.3.24, 7.2.2.i), encoded by 1302272_._4_._peg_._2831.
- H2O [cytosol] + ATP [cytosol] + Fe2+ [extracellular] => ADP [cytosol] + Phosphate [cytosol] + H+ [cytosol] + Fe2+ [cytosol]. iron (II) transport via ABC system, encoded by 1302272_._4_._peg_._2093 or 1302272_._4_._peg_._2094.
- H2O [cytosol] + ATP [cytosol] + Gly-Met [extracellular] => ADP [cytosol] + Phosphate [cytosol] + H+ [cytosol] + Gly-Met [cytosol]. oligopeptide-transporting ATPase (EC 3.6.3.23, 3.A.1.5.-), encoded by 1302272_._4_._peg_._408 or 1302272_._4_._peg_._406 or 1302272_._4_._peg_._407 or (1302272_._4_._peg_._1279 or 1302272_._4_._peg_._1280 or 1302272_._4_._peg_._1318 or 1302272_._4_._peg_._1573 or 1302272_._4_._peg_._1574 or 1302272_._4_._peg_._1832 or 1302272_._4_._peg_._1833 or 1302272_._4_._peg_._404 or 1302272_._4_._peg_._4250 or 1302272_._4_._peg_._4252 or 1302272_._4_._peg_._86 or 1302272_._4_._peg_._87).
- H2O [cytosol] + ATP [cytosol] + Phosphate [extracellular] <=> ADP [cytosol] + 2 Phosphate [cytosol] + H+ [cytosol]. phosphate-transporting ATPase (EC 3.6.3.27, 3.A.1.7.-, 7.3.2.1), encoded by (1302272_._4_._peg_._1583 or 1302272_._4_._peg_._1584 or 1302272_._4_._peg_._1585 or 1302272_._4_._peg_._2508 or 1302272_._4_._peg_._2509 or 1302272_._4_._peg_._2510) and (1302272_._4_._peg_._1586 or 1302272_._4_._peg_._1587 or 1302272_._4_._peg_._1588 or 1302272_._4_._peg_._2507) and (1302272_._4_._peg_._1589 or 1302272_._4_._peg_._1590 or 1302272_._4_._peg_._2506) and (1302272_._4_._peg_._1592 or 1302272_._4_._peg_._2504).
- H2O [cytosol] + ATP [cytosol] + L-Methionine [extracellular] => ADP [cytosol] + Phosphate [cytosol] + L-Methionine [cytosol] + H+ [cytosol]. nonpolar-amino-acid-transporting ATPase (EC 3.6.3.22), encoded by (1302272_._4_._peg_._1689 or 1302272_._4_._peg_._1745 or 1302272_._4_._peg_._1812 or 1302272_._4_._peg_._1813 or 1302272_._4_._peg_._3522 or 1302272_._4_._peg_._3523) and (1302272_._4_._peg_._1692 or 1302272_._4_._peg_._1746 or 1302272_._4_._peg_._1816 or 1302272_._4_._peg_._1817 or 1302272_._4_._peg_._3521).
- 0.5 O2 [cytosol] + 2.5 H+ [cytosol] + Ubiquinol-8 [cytosol] => H2O [cytosol] + 2.5 H+ [extracellular] + Ubiquinone-8 [cytosol]. cytochrome oxidase bo3 (ubiquinol-8: 2.5 protons), encoded by (1302272_._4_._peg_._680 or 1302272_._4_._peg_._681) and 1302272_._4_._peg_._682.
- H2O [cytosol] + ATP [cytosol] + Choline sulfate [extracellular] => ADP [cytosol] + Phosphate [cytosol] + H+ [cytosol] + Choline sulfate [cytosol]. Choline ABC transport, encoded by 1302272_._4_._peg_._1555.
- H2O [cytosol] + ATP [cytosol] + Zn2+ [extracellular] => ADP [cytosol] + Phosphate [cytosol] + Zn2+ [cytosol] + H+ [cytosol]. zinc transport via ABC system (EC 3.A.1.15.-, 7.2.2.s), encoded by 1302272_._4_._peg_._3767.
- H2O [cytosol] + ATP [cytosol] + Choline [extracellular] => ADP [cytosol] + Phosphate [cytosol] + H+ [cytosol] + Choline [cytosol]. choline transport via ABC system, encoded by 1302272_._4_._peg_._1555.
- H2O [cytosol] + ATP [cytosol] + ala-L-asp-L [extracellular] => ADP [cytosol] + Phosphate [cytosol] + H+ [cytosol] + ala-L-asp-L [cytosol]. oligopeptide-transporting ATPase (EC 3.6.3.23, 3.A.1.5.-), encoded by 1302272_._4_._peg_._408 or 1302272_._4_._peg_._406 or 1302272_._4_._peg_._407 or (1302272_._4_._peg_._1279 or 1302272_._4_._peg_._1280 or 1302272_._4_._peg_._1318 or 1302272_._4_._peg_._1573 or 1302272_._4_._peg_._1574 or 1302272_._4_._peg_._1832 or 1302272_._4_._peg_._1833 or 1302272_._4_._peg_._404 or 1302272_._4_._peg_._4250 or 1302272_._4_._peg_._4252 or 1302272_._4_._peg_._86 or 1302272_._4_._peg_._87).
- H+ [extracellular] + Melibiose [extracellular] <=> H+ [cytosol] + Melibiose [cytosol]. melibiose transport in via symport, encoded by 1302272_._4_._peg_._479.
- H2O [cytosol] + ATP [cytosol] + Gly-Phe [extracellular] => ADP [cytosol] + Phosphate [cytosol] + H+ [cytosol] + Gly-Phe [cytosol]. Gly-Phe ABC transporters (EC 3.A.1.5.-), encoded by 1302272_._4_._peg_._408 or 1302272_._4_._peg_._406 or 1302272_._4_._peg_._407 or (1302272_._4_._peg_._1279 or 1302272_._4_._peg_._1280 or 1302272_._4_._peg_._1318 or 1302272_._4_._peg_._1573 or 1302272_._4_._peg_._1574 or 1302272_._4_._peg_._1832 or 1302272_._4_._peg_._1833 or 1302272_._4_._peg_._404 or 1302272_._4_._peg_._4250 or 1302272_._4_._peg_._4252 or 1302272_._4_._peg_._86 or 1302272_._4_._peg_._87).
- H+ [extracellular] + D-Serine [extracellular] <=> H+ [cytosol] + D-Serine [cytosol]. D-serine transport via proton symport (EC 2.A.3.1.-), encoded by 1302272_._4_._peg_._1884 or 1302272_._4_._peg_._3716 or 1302272_._4_._peg_._3717.
- L-Serine [extracellular] + H+ [extracellular] <=> L-Serine [cytosol] + H+ [cytosol]. SERt2 (EC 2.A.42.-.-), encoded by 1302272_._4_._peg_._1884 or 1302272_._4_._peg_._3716 or 1302272_._4_._peg_._3717.
- H+ [extracellular] + Xylose [extracellular] <=> H+ [cytosol] + Xylose [cytosol]. D-xylose transport in via proton symport, encoded by 1302272_._4_._peg_._563 or (1302272_._4_._peg_._1497 or 1302272_._4_._peg_._1498 or 1302272_._4_._peg_._1681 or 1302272_._4_._peg_._2926 or 1302272_._4_._peg_._2927) or 1302272_._4_._peg_._1490.
- H2O [cytosol] + ATP [cytosol] + D-Methionine [extracellular] => ADP [cytosol] + Phosphate [cytosol] + H+ [cytosol] + D-Methionine [cytosol]. D-methionine transport via ABC system (EC 7.4.2.j), encoded by (1302272_._4_._peg_._1689 or 1302272_._4_._peg_._1745 or 1302272_._4_._peg_._1812 or 1302272_._4_._peg_._1813 or 1302272_._4_._peg_._3522 or 1302272_._4_._peg_._3523) and (1302272_._4_._peg_._1692 or 1302272_._4_._peg_._1746 or 1302272_._4_._peg_._1816 or 1302272_._4_._peg_._1817 or 1302272_._4_._peg_._3521).
- H2O [cytosol] + ATP [cytosol] + Butyro-betaine [extracellular] => ADP [cytosol] + Phosphate [cytosol] + H+ [cytosol] + Butyro-betaine [cytosol]. Butyro-betaine ABC transport, encoded by (1302272_._4_._peg_._1891 or 1302272_._4_._peg_._1892 or 1302272_._4_._peg_._207 or 1302272_._4_._peg_._208) and (1302272_._4_._peg_._1891 or 1302272_._4_._peg_._1892 or 1302272_._4_._peg_._209) and (1302272_._4_._peg_._1894 or 1302272_._4_._peg_._211 or 1302272_._4_._peg_._212).
- H2O [cytosol] + ATP [cytosol] + Gly-Cys [extracellular] => ADP [cytosol] + Phosphate [cytosol] + H+ [cytosol] + Gly-Cys [cytosol]. Gly-Cys ABC transporters (EC 3.A.1.5.-), encoded by 1302272_._4_._peg_._408 or 1302272_._4_._peg_._406 or 1302272_._4_._peg_._407 or (1302272_._4_._peg_._1279 or 1302272_._4_._peg_._1280 or 1302272_._4_._peg_._1318 or 1302272_._4_._peg_._1573 or 1302272_._4_._peg_._1574 or 1302272_._4_._peg_._1832 or 1302272_._4_._peg_._1833 or 1302272_._4_._peg_._404 or 1302272_._4_._peg_._4250 or 1302272_._4_._peg_._4252 or 1302272_._4_._peg_._86 or 1302272_._4_._peg_._87).
- H+ [extracellular] + XAN [extracellular] <=> H+ [cytosol] + XAN [cytosol]. Xanthine ion-coupled transport (EC 2.A.40.-.-), encoded by 1302272_._4_._peg_._1810 or 1302272_._4_._peg_._28 or 1302272_._4_._peg_._29 or 1302272_._4_._peg_._30.
- H2O [cytosol] + ATP [cytosol] + Gly-Gln [extracellular] => ADP [cytosol] + Phosphate [cytosol] + H+ [cytosol] + Gly-Gln [cytosol]. oligopeptide-transporting ATPase (EC 3.6.3.23, 3.A.1.5.-), encoded by 1302272_._4_._peg_._408 or 1302272_._4_._peg_._406 or 1302272_._4_._peg_._407 or (1302272_._4_._peg_._1279 or 1302272_._4_._peg_._1280 or 1302272_._4_._peg_._1318 or 1302272_._4_._peg_._1573 or 1302272_._4_._peg_._1574 or 1302272_._4_._peg_._1832 or 1302272_._4_._peg_._1833 or 1302272_._4_._peg_._404 or 1302272_._4_._peg_._4250 or 1302272_._4_._peg_._4252 or 1302272_._4_._peg_._86 or 1302272_._4_._peg_._87).
- H+ [extracellular] + Allantoin [extracellular] <=> H+ [cytosol] + Allantoin [cytosol]. allantoin transport in via proton symport, encoded by 1302272_._4_._peg_._1759 or 1302272_._4_._peg_._582 or 1302272_._4_._peg_._583.
- H+ [extracellular] + Riboflavin [extracellular] <=> H+ [cytosol] + Riboflavin [cytosol]. riboflavin transport in via proton symport, encoded by 1302272_._4_._peg_._857.
- H+ [extracellular] + D-Alanine [extracellular] <=> H+ [cytosol] + D-Alanine [cytosol]. D-alanine transport via proton symport (EC 2.A.3.1.-), encoded by (1302272_._4_._peg_._1884 or 1302272_._4_._peg_._3716 or 1302272_._4_._peg_._3717) or (1302272_._4_._peg_._1884 or 1302272_._4_._peg_._3716 or 1302272_._4_._peg_._3717).
- H+ [extracellular] + Galactose [extracellular] <=> H+ [cytosol] + Galactose [cytosol]. D-galactose transport in via proton symport, encoded by 1302272_._4_._peg_._563 or (1302272_._4_._peg_._240 or 1302272_._4_._peg_._241 or 1302272_._4_._peg_._242).
- H+ [extracellular] + Cytosine [extracellular] <=> H+ [cytosol] + Cytosine [cytosol]. cytosine transport in via proton symport, encoded by 1302272_._4_._peg_._1759 or 1302272_._4_._peg_._582 or 1302272_._4_._peg_._583.
- L-Malate [extracellular] + Na+ [extracellular] <=> L-Malate [cytosol] + Na+ [cytosol]. Na+/malate symporter, encoded by 1302272_._4_._peg_._280.
- H+ [extracellular] + L-Malate [extracellular] <=> H+ [cytosol] + L-Malate [cytosol]. Maltose permease MAL31 (EC 2.A.56.-.-), encoded by 1302272_._4_._peg_._280.
- H+ [extracellular] + Thiamin [extracellular] <=> H+ [cytosol] + Thiamin [cytosol]. Thiamine transporter, encoded by 1302272_._4_._peg_._1759 or 1302272_._4_._peg_._582 or 1302272_._4_._peg_._583.
- L-Lysine [extracellular] + H+ [extracellular] <=> L-Lysine [cytosol] + H+ [cytosol]. L-lysine reversible transport via proton symport, encoded by 1302272_._4_._peg_._597 or 1302272_._4_._peg_._598 or 1302272_._4_._peg_._599.
- H2O [cytosol] + ATP [cytosol] + BET [extracellular] => ADP [cytosol] + Phosphate [cytosol] + H+ [cytosol] + BET [cytosol]. Glycine betaine transport via ABC system (EC 3.A.1.12.-), encoded by ((1302272_._4_._peg_._1891 or 1302272_._4_._peg_._1892 or 1302272_._4_._peg_._207 or 1302272_._4_._peg_._208) and (1302272_._4_._peg_._1891 or 1302272_._4_._peg_._1892 or 1302272_._4_._peg_._209) and (1302272_._4_._peg_._1894 or 1302272_._4_._peg_._211 or 1302272_._4_._peg_._212)) or (1302272_._4_._peg_._1894 or 1302272_._4_._peg_._211 or 1302272_._4_._peg_._212).
- H2O [cytosol] + ATP [cytosol] + Gly-Tyr [extracellular] => ADP [cytosol] + Phosphate [cytosol] + H+ [cytosol] + Gly-Tyr [cytosol]. Gly-Try ABC transporters (EC 3.A.1.5.-), encoded by 1302272_._4_._peg_._408 or 1302272_._4_._peg_._406 or 1302272_._4_._peg_._407 or (1302272_._4_._peg_._1279 or 1302272_._4_._peg_._1280 or 1302272_._4_._peg_._1318 or 1302272_._4_._peg_._1573 or 1302272_._4_._peg_._1574 or 1302272_._4_._peg_._1832 or 1302272_._4_._peg_._1833 or 1302272_._4_._peg_._404 or 1302272_._4_._peg_._4250 or 1302272_._4_._peg_._4252 or 1302272_._4_._peg_._86 or 1302272_._4_._peg_._87).
- H2O [cytosol] + ATP [cytosol] + fe3 [extracellular] => ADP [cytosol] + Phosphate [cytosol] + H+ [cytosol] + fe3 [cytosol]. ATP phosphohydrolase (ferric-ion-transporting) (EC 3.6.3.30, 7.2.2.e), no gene assigned.
- H+ [cytosol] + Na+ [extracellular] <=> H+ [extracellular] + Na+ [cytosol]. Proton sodium antiport, encoded by (1302272_._4_._peg_._382 or 1302272_._4_._peg_._383 or 1302272_._4_._peg_._384) or (1302272_._4_._peg_._2583 or 1302272_._4_._peg_._2584 or 1302272_._4_._peg_._3300 or 1302272_._4_._peg_._411 or 1302272_._4_._peg_._412) or (1302272_._4_._peg_._2583 or 1302272_._4_._peg_._2584 or 1302272_._4_._peg_._3300 or 1302272_._4_._peg_._411 or 1302272_._4_._peg_._412).
- 2 H+ [cytosol] + Nitrate [cytosol] + Menaquinol 8 [cytosol] <=> H2O [cytosol] + 2 H+ [extracellular] + Nitrite [cytosol] + Menaquinone 8 [cytosol]. Nitrate reductase (Menaquinol-8), encoded by (1302272_._4_._peg_._2142 or 1302272_._4_._peg_._2143) and (1302272_._4_._peg_._2144 or 1302272_._4_._peg_._2145) and 1302272_._4_._peg_._2146 and 1302272_._4_._peg_._2149.
- Mn2+ [extracellular] + H+ [extracellular] => Mn2+ [cytosol] + H+ [cytosol]. manganese transport in via proton symport (EC 2.A.55.-.-), encoded by 1302272_._4_._peg_._1360 or 1302272_._4_._peg_._2789 or 1302272_._4_._peg_._2790 or 1302272_._4_._peg_._2824.
- Co2+ [cytosol] <=> Co2+ [extracellular]. cobalt transport in/out via permease (no H+), encoded by 1302272_._4_._peg_._942.
- 2 H+ [cytosol] + Nitrate [cytosol] + Ubiquinol-8 [cytosol] => H2O [cytosol] + 2 H+ [extracellular] + Nitrite [cytosol] + Ubiquinone-8 [cytosol]. Nitrate reductase (Ubiquinol-8) (EC 1.7.99.4), encoded by (1302272_._4_._peg_._2142 or 1302272_._4_._peg_._2143) and (1302272_._4_._peg_._2144 or 1302272_._4_._peg_._2145) and 1302272_._4_._peg_._2146 and 1302272_._4_._peg_._2149.
- H2O [cytosol] + ATP [cytosol] + ARSENOBETAINE [extracellular] => ADP [cytosol] + Phosphate [cytosol] + H+ [cytosol] + ARSENOBETAINE [cytosol]. arsenobetaine transport in via ABC system, encoded by (1302272_._4_._peg_._1891 or 1302272_._4_._peg_._1892 or 1302272_._4_._peg_._207 or 1302272_._4_._peg_._208) and (1302272_._4_._peg_._1891 or 1302272_._4_._peg_._1892 or 1302272_._4_._peg_._209) and (1302272_._4_._peg_._1894 or 1302272_._4_._peg_._211 or 1302272_._4_._peg_._212).
- H2O [cytosol] + ATP [cytosol] + L-Methionine S-oxide [extracellular] => ADP [cytosol] + Phosphate [cytosol] + H+ [cytosol] + L-Methionine S-oxide [cytosol]. L-methionine S-oxide transport via ABC system, encoded by (1302272_._4_._peg_._1689 or 1302272_._4_._peg_._1745 or 1302272_._4_._peg_._1812 or 1302272_._4_._peg_._1813 or 1302272_._4_._peg_._3522 or 1302272_._4_._peg_._3523) and (1302272_._4_._peg_._1692 or 1302272_._4_._peg_._1746 or 1302272_._4_._peg_._1816 or 1302272_._4_._peg_._1817 or 1302272_._4_._peg_._3521).
- Cl- [cytosol] <=> Cl- [extracellular]. chlorideion transport out via diffusion, encoded by 1302272_._4_._peg_._1949.
- 2-Oxoglutarate [extracellular] + H+ [extracellular] <=> 2-Oxoglutarate [cytosol] + H+ [cytosol]. Transport of a-ketoglutarate, extracellular (EC 2.A.1.6.-), encoded by 1302272_._4_._peg_._280.
- H2O [cytosol] + ATP [cytosol] + Hg2+ [cytosol] => ADP [cytosol] + Phosphate [cytosol] + H+ [cytosol] + Hg2+ [extracellular]. Mercury (Hg+2) ABC transporter, encoded by 1302272_._4_._peg_._1839 or 1302272_._4_._peg_._1899 or 1302272_._4_._peg_._459 or 1302272_._4_._peg_._460 or 1302272_._4_._peg_._668 or 1302272_._4_._peg_._670 or 1302272_._4_._peg_._671 or 1302272_._4_._peg_._672.
- H2O [cytosol] + ATP [cytosol] + Ala-Leu [extracellular] => ADP [cytosol] + Phosphate [cytosol] + H+ [cytosol] + Ala-Leu [cytosol]. oligopeptide-transporting ATPase (EC 3.6.3.23, 3.A.1.5.-), encoded by 1302272_._4_._peg_._408 or 1302272_._4_._peg_._406 or 1302272_._4_._peg_._407 or (1302272_._4_._peg_._1279 or 1302272_._4_._peg_._1280 or 1302272_._4_._peg_._1318 or 1302272_._4_._peg_._1573 or 1302272_._4_._peg_._1574 or 1302272_._4_._peg_._1832 or 1302272_._4_._peg_._1833 or 1302272_._4_._peg_._404 or 1302272_._4_._peg_._4250 or 1302272_._4_._peg_._4252 or 1302272_._4_._peg_._86 or 1302272_._4_._peg_._87).
- H2O [cytosol] + ATP [cytosol] + gly-asp-L [extracellular] => ADP [cytosol] + Phosphate [cytosol] + H+ [cytosol] + gly-asp-L [cytosol]. oligopeptide-transporting ATPase (EC 3.6.3.23), encoded by 1302272_._4_._peg_._408 or 1302272_._4_._peg_._406 or 1302272_._4_._peg_._407 or (1302272_._4_._peg_._1279 or 1302272_._4_._peg_._1280 or 1302272_._4_._peg_._1318 or 1302272_._4_._peg_._1573 or 1302272_._4_._peg_._1574 or 1302272_._4_._peg_._1832 or 1302272_._4_._peg_._1833 or 1302272_._4_._peg_._404 or 1302272_._4_._peg_._4250 or 1302272_._4_._peg_._4252 or 1302272_._4_._peg_._86 or 1302272_._4_._peg_._87).
- 0.5 O2 [cytosol] + 2 H+ [cytosol] + Menaquinol 8 [cytosol] => H2O [cytosol] + 2 H+ [extracellular] + Menaquinone 8 [cytosol]. cytochrome oxidase bd (menaquinol-8: 2 protons), encoded by (1302272_._4_._peg_._680 or 1302272_._4_._peg_._681) or 1302272_._4_._peg_._682.
- H+ [extracellular] + HYXN [extracellular] <=> H+ [cytosol] + HYXN [cytosol]. Hypoxanthine ion-coupled transport, encoded by 1302272_._4_._peg_._3444.
- H2O [cytosol] + ATP [cytosol] + crotonobetaine [extracellular] => ADP [cytosol] + Phosphate [cytosol] + H+ [cytosol] + crotonobetaine [cytosol]. Crotono-betaine ABC transport, encoded by (1302272_._4_._peg_._1891 or 1302272_._4_._peg_._1892 or 1302272_._4_._peg_._207 or 1302272_._4_._peg_._208) and (1302272_._4_._peg_._1891 or 1302272_._4_._peg_._1892 or 1302272_._4_._peg_._209) and (1302272_._4_._peg_._1894 or 1302272_._4_._peg_._211 or 1302272_._4_._peg_._212).
- H2O [cytosol] + ATP [cytosol] + gly-pro-L [extracellular] => ADP [cytosol] + Phosphate [cytosol] + H+ [cytosol] + gly-pro-L [cytosol]. Dipeptide transport via ABC system (gly-pro-L) (EC 3.A.1.5.-), encoded by 1302272_._4_._peg_._408 or 1302272_._4_._peg_._406 or 1302272_._4_._peg_._407 or (1302272_._4_._peg_._1279 or 1302272_._4_._peg_._1280 or 1302272_._4_._peg_._1318 or 1302272_._4_._peg_._1573 or 1302272_._4_._peg_._1574 or 1302272_._4_._peg_._1832 or 1302272_._4_._peg_._1833 or 1302272_._4_._peg_._404 or 1302272_._4_._peg_._4250 or 1302272_._4_._peg_._4252 or 1302272_._4_._peg_._86 or 1302272_._4_._peg_._87).
- H2O [cytosol] + ATP [cytosol] + Gly-Leu [extracellular] => ADP [cytosol] + Phosphate [cytosol] + H+ [cytosol] + Gly-Leu [cytosol]. Gly-Leu ABC transporters (EC 3.A.1.5.-), encoded by 1302272_._4_._peg_._408 or 1302272_._4_._peg_._406 or 1302272_._4_._peg_._407 or (1302272_._4_._peg_._1279 or 1302272_._4_._peg_._1280 or 1302272_._4_._peg_._1318 or 1302272_._4_._peg_._1573 or 1302272_._4_._peg_._1574 or 1302272_._4_._peg_._1832 or 1302272_._4_._peg_._1833 or 1302272_._4_._peg_._404 or 1302272_._4_._peg_._4250 or 1302272_._4_._peg_._4252 or 1302272_._4_._peg_._86 or 1302272_._4_._peg_._87).
- H2O [cytosol] + ATP [cytosol] + BIOT [extracellular] => ADP [cytosol] + Phosphate [cytosol] + H+ [cytosol] + BIOT [cytosol]. Biotin ABC transporter, encoded by 1302272_._4_._peg_._1332.
- O2 [extracellular] <=> O2 [cytosol]. O2 transport via diffusion, no gene assigned.
- H2O [cytosol] + ATP [cytosol] + gly-glu-L [extracellular] => ADP [cytosol] + Phosphate [cytosol] + H+ [cytosol] + gly-glu-L [cytosol]. Dipeptide transport via ABC system (gly-glu), encoded by 1302272_._4_._peg_._408 or 1302272_._4_._peg_._406 or 1302272_._4_._peg_._407 or (1302272_._4_._peg_._1279 or 1302272_._4_._peg_._1280 or 1302272_._4_._peg_._1318 or 1302272_._4_._peg_._1573 or 1302272_._4_._peg_._1574 or 1302272_._4_._peg_._1832 or 1302272_._4_._peg_._1833 or 1302272_._4_._peg_._404 or 1302272_._4_._peg_._4250 or 1302272_._4_._peg_._4252 or 1302272_._4_._peg_._86 or 1302272_._4_._peg_._87).
- H2O [cytosol] + ATP [cytosol] + Ala-Gln [extracellular] => ADP [cytosol] + Phosphate [cytosol] + H+ [cytosol] + Ala-Gln [cytosol]. oligopeptide-transporting ATPase (EC 3.6.3.23, 3.A.1.5.-), encoded by 1302272_._4_._peg_._408 or 1302272_._4_._peg_._406 or 1302272_._4_._peg_._407 or (1302272_._4_._peg_._1279 or 1302272_._4_._peg_._1280 or 1302272_._4_._peg_._1318 or 1302272_._4_._peg_._1573 or 1302272_._4_._peg_._1574 or 1302272_._4_._peg_._1832 or 1302272_._4_._peg_._1833 or 1302272_._4_._peg_._404 or 1302272_._4_._peg_._4250 or 1302272_._4_._peg_._4252 or 1302272_._4_._peg_._86 or 1302272_._4_._peg_._87).
- H+ [extracellular] + Uracil [extracellular] <=> H+ [cytosol] + Uracil [cytosol]. Uracil permease (EC 2.A.40.-.-), encoded by (1302272_._4_._peg_._1759 or 1302272_._4_._peg_._582 or 1302272_._4_._peg_._583) or (1302272_._4_._peg_._579 or 1302272_._4_._peg_._580 or 1302272_._4_._peg_._581).
- H2O [cytosol] + ATP [cytosol] + L-Glutamine [extracellular] => ADP [cytosol] + Phosphate [cytosol] + L-Glutamine [cytosol] + H+ [cytosol]. ATP phosphohydrolase (polar-amino-acid-importing) (EC 3.6.3.21, 7.4.2.1), encoded by 1302272_._4_._peg_._3296 or 1302272_._4_._peg_._397.
- H2O [cytosol] + ATP [cytosol] + met-L-ala-L [extracellular] => ADP [cytosol] + Phosphate [cytosol] + H+ [cytosol] + met-L-ala-L [cytosol]. Dipeptide transport via ABC system (met-ala) (EC 3.A.1.5.-), encoded by 1302272_._4_._peg_._408 or 1302272_._4_._peg_._406 or 1302272_._4_._peg_._407 or (1302272_._4_._peg_._1279 or 1302272_._4_._peg_._1280 or 1302272_._4_._peg_._1318 or 1302272_._4_._peg_._1573 or 1302272_._4_._peg_._1574 or 1302272_._4_._peg_._1832 or 1302272_._4_._peg_._1833 or 1302272_._4_._peg_._404 or 1302272_._4_._peg_._4250 or 1302272_._4_._peg_._4252 or 1302272_._4_._peg_._86 or 1302272_._4_._peg_._87).
- H2O [cytosol] + ATP [cytosol] + gly-asn-L [extracellular] => ADP [cytosol] + Phosphate [cytosol] + H+ [cytosol] + gly-asn-L [cytosol]. Dipeptide transport via ABC system (gly-asn) (EC 3.A.1.5.-), encoded by 1302272_._4_._peg_._408 or 1302272_._4_._peg_._406 or 1302272_._4_._peg_._407 or (1302272_._4_._peg_._1279 or 1302272_._4_._peg_._1280 or 1302272_._4_._peg_._1318 or 1302272_._4_._peg_._1573 or 1302272_._4_._peg_._1574 or 1302272_._4_._peg_._1832 or 1302272_._4_._peg_._1833 or 1302272_._4_._peg_._404 or 1302272_._4_._peg_._4250 or 1302272_._4_._peg_._4252 or 1302272_._4_._peg_._86 or 1302272_._4_._peg_._87).
- K+ [extracellular] <=> K+ [cytosol]. Potassium uptake (EC 1.A.1.-.-), encoded by 1302272_._4_._peg_._3699.
- H+ [extracellular] + LACT [extracellular] <=> H+ [cytosol] + LACT [cytosol]. Lactose transport via proton symport, encoded by 1302272_._4_._peg_._1825 or 1302272_._4_._peg_._1826.
- H2O [cytosol] + ATP [cytosol] + Ala-His [extracellular] => ADP [cytosol] + Phosphate [cytosol] + H+ [cytosol] + Ala-His [cytosol]. oligopeptide-transporting ATPase (EC 3.6.3.23, 3.A.1.5.-), encoded by 1302272_._4_._peg_._408 or 1302272_._4_._peg_._406 or 1302272_._4_._peg_._407 or (1302272_._4_._peg_._1279 or 1302272_._4_._peg_._1280 or 1302272_._4_._peg_._1318 or 1302272_._4_._peg_._1573 or 1302272_._4_._peg_._1574 or 1302272_._4_._peg_._1832 or 1302272_._4_._peg_._1833 or 1302272_._4_._peg_._404 or 1302272_._4_._peg_._4250 or 1302272_._4_._peg_._4252 or 1302272_._4_._peg_._86 or 1302272_._4_._peg_._87).
- H2O [cytosol] + ATP [cytosol] + Thiamin [extracellular] => ADP [cytosol] + Phosphate [cytosol] + H+ [cytosol] + Thiamin [cytosol]. thiamine transport via ABC system (EC 7.6.2.p), encoded by 1302272_._4_._peg_._326 and 1302272_._4_._peg_._330.
- CO2 [extracellular] <=> CO2 [cytosol]. CO2 transporter via diffusion, no gene assigned.
- L-Tryptophan [extracellular] + H+ [extracellular] => L-Tryptophan [cytosol] + H+ [cytosol]. L-tryptophan transport in via proton symport (EC 2.A.3.1.-), no gene assigned.
- PAN [extracellular] + Na+ [extracellular] => PAN [cytosol] + Na+ [cytosol]. Pantothenate sodium symporter, no gene assigned.
- Ca2+ [extracellular] + H+ [cytosol] => Ca2+ [cytosol] + H+ [extracellular]. calcium transport in/out via proton antiporter (EC 2.A.19.-.-), no gene assigned.
- H+ [extracellular] + 4-Hydroxybenzoate [extracellular] => H+ [cytosol] + 4-Hydroxybenzoate [cytosol]. 4-Hydroxybenzoate transport via proton symport, no gene assigned.
- NAD [cytosol] + 2.8 H+ [extracellular] + 2-Demethylmenaquinol 8 [cytosol] => NADH [cytosol] + 3.8 H+ [cytosol] + 2-Demethylmenaquinone 8 [cytosol]. NADH dehydrogenase (demethylmenaquinone-8 & 2.8 protons) (EC 1.6.5.3), no gene assigned.
- H2O [cytosol] + ATP [cytosol] + Spermidine [extracellular] => ADP [cytosol] + Phosphate [cytosol] + H+ [cytosol] + Spermidine [cytosol]. spermidine transport via ABC system (EC 3.6.3.31), no gene assigned.
- H+ [extracellular] + Folate [extracellular] => H+ [cytosol] + Folate [cytosol]. folate transport via proton simport, no gene assigned.
- H+ [extracellular] + L-Isoleucine [extracellular] => H+ [cytosol] + L-Isoleucine [cytosol]. Branched chain amino acid:H+ symporter (Isoleucine), no gene assigned.
- H+ [extracellular] + Chorismate [extracellular] => H+ [cytosol] + Chorismate [cytosol]. chorismate transport in/out via proton symport, no gene assigned.
- Nicotinamide ribonucleotide [extracellular] => Nicotinamide ribonucleotide [cytosol]. NMN permease, no gene assigned.
- Sulfate [extracellular] + H+ [extracellular] => Sulfate [cytosol] + H+ [cytosol]. sulfate transport in via proton symport (EC 2.A.53.-.-), no gene assigned.
- H2O [cytosol] + ATP [cytosol] + Heme [extracellular] => ADP [cytosol] + Phosphate [cytosol] + Heme [cytosol] + H+ [cytosol]. Heme transport via ABC system, no gene assigned.
- H+ [extracellular] + ocdca [extracellular] => H+ [cytosol] + ocdca [cytosol]. Octadecanoate transport via proton symport, no gene assigned.
- H2O [cytosol] + ATP [cytosol] + Cu2+ [extracellular] => ADP [cytosol] + Phosphate [cytosol] + Cu2+ [cytosol] + H+ [cytosol]. Copper transport via ABC system, encoded by 1302272_._4_._peg_._1839 or 1302272_._4_._peg_._1899 or 1302272_._4_._peg_._458 or 1302272_._4_._peg_._459 or 1302272_._4_._peg_._460 or 1302272_._4_._peg_._668 or 1302272_._4_._peg_._670 or 1302272_._4_._peg_._671 or 1302272_._4_._peg_._672.
- H2O [cytosol] + ATP [cytosol] + Cu2+ [cytosol] => ADP [cytosol] + Phosphate [cytosol] + Cu2+ [extracellular] + H+ [cytosol]. Copper-transporting ATPase (EC 3.6.3.-, 3.6.3.4, 3.A.3.-.-), encoded by 1302272_._4_._peg_._1839 or 1302272_._4_._peg_._1899 or 1302272_._4_._peg_._458 or 1302272_._4_._peg_._459 or 1302272_._4_._peg_._460 or 1302272_._4_._peg_._668 or 1302272_._4_._peg_._670 or 1302272_._4_._peg_._671 or 1302272_._4_._peg_._672.
- H2O [cytosol] + ATP [cytosol] + Mg [extracellular] => ADP [cytosol] + Phosphate [cytosol] + H+ [cytosol] + Mg [cytosol]. Mg2+-importing ATPase (EC 3.6.3.2, 7.2.2.m), no gene assigned.
- Mg [cytosol] <=> Mg [extracellular]. magnesium transport in/out via permease (no H+) (EC 1.A.35.-.-), encoded by 1302272_._4_._peg_._942.

Genes: 1302272_._4_._peg_._680, 1302272_._4_._peg_._681, 1302272_._4_._peg_._1689, 1302272_._4_._peg_._1745, 1302272_._4_._peg_._1812, 1302272_._4_._peg_._1813, 1302272_._4_._peg_._3522, 1302272_._4_._peg_._3523, 1302272_._4_._peg_._1692, 1302272_._4_._peg_._1746, 1302272_._4_._peg_._1816, 1302272_._4_._peg_._1817, 1302272_._4_._peg_._3521, 1302272_._4_._peg_._1839, 1302272_._4_._peg_._1899, 1302272_._4_._peg_._459, 1302272_._4_._peg_._460, 1302272_._4_._peg_._668, 1302272_._4_._peg_._670, 1302272_._4_._peg_._671, 1302272_._4_._peg_._672, 1302272_._4_._peg_._1884, 1302272_._4_._peg_._3716, 1302272_._4_._peg_._3717, 1302272_._4_._peg_._408, 1302272_._4_._peg_._406, 1302272_._4_._peg_._407, 1302272_._4_._peg_._1279, 1302272_._4_._peg_._1280, 1302272_._4_._peg_._1318, 1302272_._4_._peg_._1573, 1302272_._4_._peg_._1574, 1302272_._4_._peg_._1832, 1302272_._4_._peg_._1833, 1302272_._4_._peg_._404, 1302272_._4_._peg_._4250, 1302272_._4_._peg_._4252, 1302272_._4_._peg_._86, 1302272_._4_._peg_._87, 1302272_._4_._peg_._3654, 1302272_._4_._peg_._3655, 1302272_._4_._peg_._3656, 1302272_._4_._peg_._4179, 1302272_._4_._peg_._458, 1302272_._4_._peg_._563, 1302272_._4_._peg_._726, 1302272_._4_._peg_._766, 1302272_._4_._peg_._767, 1302272_._4_._peg_._1455, 1302272_._4_._peg_._3051, 1302272_._4_._peg_._3052, 1302272_._4_._peg_._3053, 1302272_._4_._peg_._4214, 1302272_._4_._peg_._474, 1302272_._4_._peg_._508, 1302272_._4_._peg_._509, 1302272_._4_._peg_._510, 1302272_._4_._peg_._2831, 1302272_._4_._peg_._2093, 1302272_._4_._peg_._2094, 1302272_._4_._peg_._1583, 1302272_._4_._peg_._1584, 1302272_._4_._peg_._1585, 1302272_._4_._peg_._2508, 1302272_._4_._peg_._2509, 1302272_._4_._peg_._2510, 1302272_._4_._peg_._1586, 1302272_._4_._peg_._1587, 1302272_._4_._peg_._1588, 1302272_._4_._peg_._2507, 1302272_._4_._peg_._1589, 1302272_._4_._peg_._1590, 1302272_._4_._peg_._2506, 1302272_._4_._peg_._1592, 1302272_._4_._peg_._2504, 1302272_._4_._peg_._682, 1302272_._4_._peg_._1555, 1302272_._4_._peg_._3767, 1302272_._4_._peg_._3472, 1302272_._4_._peg_._3473, 1302272_._4_._peg_._479, 1302272_._4_._peg_._1639, 1302272_._4_._peg_._1760, 1302272_._4_._peg_._1638, 1302272_._4_._peg_._1640, 1302272_._4_._peg_._1497, 1302272_._4_._peg_._1498, 1302272_._4_._peg_._1681, 1302272_._4_._peg_._2926, 1302272_._4_._peg_._2927, 1302272_._4_._peg_._1490, 1302272_._4_._peg_._1891, 1302272_._4_._peg_._1892, 1302272_._4_._peg_._207, 1302272_._4_._peg_._208, 1302272_._4_._peg_._209, 1302272_._4_._peg_._1894, 1302272_._4_._peg_._211, 1302272_._4_._peg_._212, 1302272_._4_._peg_._1810, 1302272_._4_._peg_._28, 1302272_._4_._peg_._29, 1302272_._4_._peg_._30, 1302272_._4_._peg_._1759, 1302272_._4_._peg_._582, 1302272_._4_._peg_._583, 1302272_._4_._peg_._857, 1302272_._4_._peg_._240, 1302272_._4_._peg_._241, 1302272_._4_._peg_._242, 1302272_._4_._peg_._280, 1302272_._4_._peg_._2407, 1302272_._4_._peg_._2405, 1302272_._4_._peg_._2406, 1302272_._4_._peg_._597, 1302272_._4_._peg_._598, 1302272_._4_._peg_._599, 1302272_._4_._peg_._382, 1302272_._4_._peg_._383, 1302272_._4_._peg_._384, 1302272_._4_._peg_._2583, 1302272_._4_._peg_._2584, 1302272_._4_._peg_._3300, 1302272_._4_._peg_._411, 1302272_._4_._peg_._412, 1302272_._4_._peg_._2142, 1302272_._4_._peg_._2143, 1302272_._4_._peg_._2144, 1302272_._4_._peg_._2145, 1302272_._4_._peg_._2146, 1302272_._4_._peg_._2149, 1302272_._4_._peg_._1360, 1302272_._4_._peg_._2789, 1302272_._4_._peg_._2790, 1302272_._4_._peg_._2824, 1302272_._4_._peg_._942, 1302272_._4_._peg_._1949, 1302272_._4_._peg_._3444, 1302272_._4_._peg_._1332, 1302272_._4_._peg_._579, 1302272_._4_._peg_._580, 1302272_._4_._peg_._581, 1302272_._4_._peg_._3296, 1302272_._4_._peg_._397, 1302272_._4_._peg_._3699, 1302272_._4_._peg_._1825, 1302272_._4_._peg_._1826, 1302272_._4_._peg_._326, 1302272_._4_._peg_._330